output_orthofinder_from_ec042 (PaulineGHG/aucomana): glycolate and glyoxylate degradation I
Organism: an organism or community that the file does not name
4 reactions and 8 genes.

reaction | equation | compartment | EC | gene rule | PMID
glycerate kinase 2 | D-glycerate + ATP => H+ + 2-phospho-D-glycerate + ADP | cytosol | - | (ECIAI1_0516) or (ECIAI1_3272) | -
glycolate oxidase | an oxidized unknown electron carrier + glycolate => a reduced unknown two electron carrier + glyoxylate | cytosol | - | (ECIAI1_3121) or (ECIAI1_3119) or (ECIAI1_3120) | -
glyoxylate carboligase (tartronate-semialdehyde synthase) | H+ + 2 glyoxylate => CO2 + tartronate semialdehyde | cytosol | - | ECIAI1_0510 | -
2-hydroxy-3-oxopropionate reductase | D-glycerate + NAD+ <=> H+ + tartronate semialdehyde + NADH | cytosol | - | (ECIAI1_3273) or (ECIAI1_0512) | -